Gut microbiome atlas model msp_0330: Pentose phosphate pathway
Organism: Firmicutes bacterium CAG:534 (metagenomic species pangenome msp_0330)
12 reactions.
The model file names no subsystems; reactions are grouped by the subsystem or pathway that their identifiers have in BiGG, VMH, KEGG or MetaCyc, so a group may be only a fragment of its pathway.

1. ATP:D-ribose 5-phosphotransferase, EC 2.7.1.15
   ATP + D-Ribose → ADP + ribose-5-phosphate  (cytosol)

2. ATP:D-ribose-5-phosphate pyrophosphotransferase, EC 2.7.6.1
   ATP + ribose-5-phosphate → AMP + PRPP  (cytosol)

3. D-Ribose-5-phosphate ketol-isomerase, EC 5.3.1.6
   ribose-5-phosphate ⇌ D-Ribulose5-phosphate  (cytosol)

4. D-Ribulose-5-phosphate 3-epimerase, EC 5.1.3.1
   D-Ribulose5-phosphate ⇌ D-Xylulose5-phosphate  (cytosol)

5. D-Ribose 1,5-phosphomutase, EC 5.4.2.2, 5.4.2.7
   Ribose 1-phosphate ⇌ ribose-5-phosphate  (cytosol)

6. ATP:2-dehydro-3-deoxy-D-gluconate 6-phosphotransferase, EC 2.7.1.45
   ATP + 2-keto-3-deoxygluconate → ADP + 2-Keto-3-deoxy-6-phosphogluconate  (cytosol)

7. 2-dehydro-3-deoxy-D-gluconate-6-phosphate, EC 4.1.2.14
   2-Keto-3-deoxy-6-phosphogluconate ⇌ Pyruvate + Glyceraldehyde3-phosphate  (cytosol)

8. 2-Deoxy-D-ribose-5-phosphate acetaldehyde-lyase, EC 4.1.2.4
   deoxyribose-5-phosphate ⇌ Acetaldehyde + Glyceraldehyde3-phosphate  (cytosol)

9. Sedoheptulose-7-phosphate:D-glyceraldehyde-3-phosphate, EC 2.2.1.1
   Glyceraldehyde3-phosphate + Sedoheptulose7-phosphate → ribose-5-phosphate + D-Xylulose5-phosphate  (cytosol)

10. 6-Phospho-D-glucono-1,5-lactone lactonohydrolase, EC 3.1.1.31
   H2O + 6-phospho-D-glucono-1-5-lactone → H+ + 6-Phospho-D-gluconate  (cytosol)

11. 2-Deoxy-D-ribose 1-phosphate 1,5-phosphomutase, EC 5.4.2.7
   deoxyribose-1-phosphate ⇌ deoxyribose-5-phosphate  (cytosol)

12. glycerate kinase, EC 2.7.1.31
   ATP + Glycerate → ADP + 2-Phospho-D-glycerate  (cytosol)